Butanoate metabolism - Halomonas sp. H10-59
KEGG pathway hahq00650
Organism: Halomonas sp. H10-59 (Prokaryotes > Bacteria > other Gammaproteobacteria > Oceanospirillales)
Derived from the reference map by orthology, which does not show that the pathway is active here.
Only part of this genome's gene assignments is listed here.
Class: Metabolism > Carbohydrate metabolism

## Reactions
Pyruvate => Acetyl-CoA. Acetyl-CoA + Formate <=> CoA + Pyruvate (R00212, EC 2.3.1.54). Catalysed by formate C-acetyltransferase: pflB (NFG57_14535).
Pyruvate => (S)-2-Acetolactate. (S)-2-Acetolactate + CO2 <=> 2 Pyruvate (R00226, EC 2.2.1.6). Catalysed by acetolactate synthase I/II/III large subunit: NFG57_17810; acetolactate synthase I/III small subunit: ilvN (NFG57_17805).
Butanal => Butanoyl-CoA. Butanal + CoA + NAD+ <=> Butanoyl-CoA + NADH + H+ (R01172, EC 1.2.1.10). Catalysed by acetaldehyde dehydrogenase / alcohol dehydrogenase: adhE (NFG57_02255).
